Fructose and mannose metabolism in Rickettsia canadensis (strain McKiel)
Subsystem of Path2Models BMID000000141533, a genome-scale metabolic model of Rickettsia canadensis (strain McKiel). It holds 3 reactions and 2 genes.
The model assigns no subsystems; reactions are grouped by the KEGG pathway of their KEGG reaction, so a group may be only a fragment of its pathway. Arrows are two-way because the pipeline did not curate directions.

- alpha-D-mannose 1-phosphate(2-) <=> D-mannopyranose 6-phosphate(2-) in the intracellular. D-mannose 6-phosphate 1,6-phosphomutase (EC 5.4.2.8), encoded by A1E_02950.
- H(+) + GTP + alpha-D-mannose 1-phosphate(2-) <=> diphosphate(3-) + GDP-alpha-D-mannose in the intracellular. GTP:alpha-D-mannose-1-phosphate guanylyltransferase (EC 2.7.7.13), encoded by A1E_04520.
- H(+) + GDP-alpha-D-mannose + phosphate <=> H(+) + GDP(2-) + alpha-D-mannose 1-phosphate(2-) in the intracellular. GDP:D-mannose-1-phosphate guanylyltransferase (EC 2.7.7.22), encoded by A1E_04520.